Cardiolipin Biosynthesis CL(i-13:0/14:0/i-19:0/21:0) (SMP0310740)

Organism: Mus musculus
Category: Metabolite Pathway / Metabolic

Description
Cardiolipin (CL) is an important component of the inner mitochondrial membrane where it constitutes about 20% of the total lipid composition. It is essential for the optimal function of numerous enzymes that are involved in mitochondrial energy metabolism (Wikipedia). Cardiolipin biosynthesis occurs mainly in the mitochondria, but there also exists an alternative synthesis route for CDP-diacylglycerol that takes place in the endoplasmic reticulum. This second route may supplement this pathway. All membrane-localized enzymes are coloured dark green in the image. First, dihydroxyacetone phosphate (or glycerone phosphate) from glycolysis is used by the cytosolic enzyme glycerol-3-phosphate dehydrogenase [NAD(+)] to synthesize sn-glycerol 3-phosphate. Second, the mitochondrial outer membrane enzyme glycerol-3-phosphate acyltransferase esterifies an acyl-group to the sn-1 position of sn-glycerol 3-phosphate to form 1-acyl-sn-glycerol 3-phosphate (lysophosphatidic acid or LPA). Third, the enzyme 1-acyl-sn-glycerol-3-phosphate acyltransferase converts LPA into phosphatidic acid (PA or 1,2-diacyl-sn-glycerol 3-phosphate) by esterifying an acyl-group to the sn-2 position of the glycerol backbone. PA is then transferred to the inner mitochondrial membrane to continue cardiolipin synthesis. Fourth, magnesium-dependent phosphatidate cytidylyltransferase catalyzes the conversion of PA into CDP-diacylglycerol. Fifth, CDP-diacylglycerol--glycerol-3-phosphate 3-phosphatidyltransferase synthesizes phosphatidylglycerophosphate (PGP). Sixth, phosphatidylglycerophosphatase and protein-tyrosine phosphatase dephosphorylates PGP to form phosphatidylglycerol (PG). Last, cardiolipin synthase catalyzes the synthesis of cardiolipin by transferring a phosphatidyl group from a second CDP-diacylglycerol to PG. It requires a divalent metal cation cofactor.

References
PMID 3027100, PMID 3755721, PMID 3015943, PMID 1721057, PMID 16682971, PMID 16141072